Drug metabolism - other enzymes in Firmicutes bacterium CAG:475 (metagenomic species pangenome msp_0567)
Subsystem of Gut microbiome atlas model msp_0567, a genome-scale metabolic model of Firmicutes bacterium CAG:475 (metagenomic species pangenome msp_0567). It holds 12 reactions.
The model file names no subsystems; reactions are grouped by the subsystem or pathway that their identifiers have in BiGG, VMH, KEGG or MetaCyc, so a group may be only a fragment of its pathway.

reaction | equation | compartment | EC | gene rule | PMID
5'-deoxy-5-fluorocytidine aminohydrolase | NH3 + Doxifluridine -> H2O + H+ + 5'-Deoxy-5-fluorocytidine | cytosol | 3.5.4.5 | - | -
5'-deoxy-5-fluorouridine:phosphate deoxy-alpha-D-ribosyltransferase | Phosphate + H+ + Doxifluridine <-> 5-FU + 5-Deoxyribose-1-phosphate | cytosol | 2.4.2.4 | - | -
5-fluorouridine:phosphate alpha-D-ribosyltransferase | Ribose 1-phosphate + 5-FU <-> Phosphate + H+ + 5-Fluorouridine | cytosol | 2.4.2.3 | - | -
ATP:5-fluorouridine 5'-phosphotransferase | ATP + 5-Fluorouridine <-> ADP + 5-Fluorouridine monophosphate | cytosol | 2.7.1.48 | - | -
5-fluorodeoxyuridine:phosphate deoxy-alpha-D-ribosyltransferase | deoxyribose-1-phosphate + 5-FU <-> Phosphate + H+ + Floxuridine | cytosol | 2.4.2.4 | - | -
ATP:5-fluorodeoxyuridine 5'-phosphotransferase | ATP + Floxuridine -> ADP + 5-Fluorodeoxyuridine monophosphate | cytosol | 2.7.1.21 | - | -
6-thioinosine 5'-monophosphate:diphosphate | PRPP + Mercaptopurine <-> PPi + 6-Thioinosine 5'-monophosphate | cytosol | 2.4.2.8 | - | -
6-thioinosine 5'-monophosphate:NAD+ oxidoreductase | H2O + NAD + 6-Thioinosine 5'-monophosphate <-> NADH + H+ + 6-Thioxanthine 5'-monophosphate | cytosol | 1.1.1.205 | - | -
6-methylthiopurine 5'-monophosphate ribonucleotide:diphosphate | PRPP + 6-Methylmercaptopurine -> PPi + 6-Methylthioinosine-5'-monophosphate | cytosol | 2.4.2.8 | - | -
6-thioguanosine monophosphate:diphosphate | PRPP + Thioguanine <-> PPi + 6-Thioguanosine monophosphate | cytosol | 2.4.2.8 | - | -
6-thioxanthine 5'-monophosphate:L-glutamine amido-ligase | PPi + AMP + L-Glutamate + H+ + 6-Thioguanosine monophosphate -> H2O + ATP + L-Glutamine + 6-Thioxanthine 5'-monophosphate | cytosol | 6.3.5.2 | - | -
SN38 glucuronide glucuronosohydrolase | H2O + SN-38G -> Glucuronate + SN-38 | cytosol | 3.2.1.31 | - | -